Oxidative phosphorylation - Capnocytophaga sp. oral taxon 902
KEGG pathway capo00190
Organism: Capnocytophaga sp. oral taxon 902 (Prokaryotes > Bacteria > Bacteroidota > Capnocytophaga)
Projected from a reference pathway through KEGG orthologs, so not all of it need apply to this organism.
Class: Metabolism > Energy metabolism

[Reactions]
- Succinate + Quinone => Fumarate + Hydroquinone. Quinone + Succinate <=> Hydroquinone + Fumarate (R02164, EC 1.3.5.1). Catalysed by succinate dehydrogenase iron-sulfur subunit: HW278_02480; succinate dehydrogenase cytochrome b subunit: HW278_02490.

[Other genes on the map]
- HW278_00330: NAD(P)/FAD-dependent oxidoreductase [K03885; EC 1.6.5.9]
- HW278_09455: cytochrome ubiquinol oxidase subunit I [K00425; EC 7.1.1.7]
- cydB (HW278_09460): cytochrome d ubiquinol oxidase subunit II [K00426; EC 7.1.1.7]
- HW278_10845: F0F1 ATP synthase subunit alpha [K02111; EC 7.1.2.2, 7.2.2.1]
- HW278_06165: F0F1 ATP synthase subunit beta [K02112; EC 7.1.2.2, 7.2.2.1]
- atpG (HW278_10835): ATP synthase F1 subunit gamma [K02115]
- atpH (HW278_10850): ATP synthase F1 subunit delta [K02113]
- atpC (HW278_06160): ATP synthase F1 subunit epsilon [K02114]
- atpB (HW278_10865): F0F1 ATP synthase subunit A [K02108]
- HW278_10855: F0F1 ATP synthase subunit B [K02109]
- atpE (HW278_10860): ATP synthase F0 subunit C [K02110]
- ppk1 (HW278_11320): polyphosphate kinase 1 [K00937; EC 2.7.4.1]

[Modules complete in this genome]
- F-type ATPase, prokaryotes and chloroplasts (M00157)
